Cardiolipin Biosynthesis CL(18:1(9Z)/16:1(9Z)/18:2(9Z,11Z)/16:1(9Z)) (SMP0214286)

Organism: Homo sapiens
Category: Metabolite Pathway / Metabolic

Summary
Cardiolipin (CL) is an important component of the inner mitochondrial membrane where it constitutes about 20% of the total lipid composition. It is essential for the optimal function of numerous enzymes that are involved in mitochondrial energy metabolism (Wikipedia). Cardiolipin biosynthesis occurs mainly in the mitochondria, but there also exists an alternative synthesis route for CDP-diacylglycerol that takes place in the endoplasmic reticulum. This second route may supplement this pathway. All membrane-localized enzymes are coloured dark green in the image. First, dihydroxyacetone phosphate (or glycerone phosphate) from glycolysis is used by the cytosolic enzyme glycerol-3-phosphate dehydrogenase [NAD(+)] to synthesize sn-glycerol 3-phosphate. Second, the mitochondrial outer membrane enzyme glycerol-3-phosphate acyltransferase esterifies an acyl-group to the sn-1 position of sn-glycerol 3-phosphate to form 1-acyl-sn-glycerol 3-phosphate (lysophosphatidic acid or LPA). Third, the enzyme 1-acyl-sn-glycerol-3-phosphate acyltransferase converts LPA into phosphatidic acid (PA or 1,2-diacyl-sn-glycerol 3-phosphate) by esterifying an acyl-group to the sn-2 position of the glycerol backbone. PA is then transferred to the inner mitochondrial membrane to continue cardiolipin synthesis. Fourth, magnesium-dependent phosphatidate cytidylyltransferase catalyzes the conversion of PA into CDP-diacylglycerol. Fifth, CDP-diacylglycerol--glycerol-3-phosphate 3-phosphatidyltransferase synthesizes phosphatidylglycerophosphate (PGP). Sixth, phosphatidylglycerophosphatase and protein-tyrosine phosphatase dephosphorylates PGP to form phosphatidylglycerol (PG). Last, cardiolipin synthase catalyzes the synthesis of cardiolipin by transferring a phosphatidyl group from a second CDP-diacylglycerol to PG. It requires a divalent metal cation cofactor.

Reactions among these elements
1. Dihydroxyacetone phosphate + NADH => Glycerol 3-phosphate + NAD; enzyme: Glycerol-3-phosphate dehydrogenase [NAD(+)], cytoplasmic (GPD1)
2. Oleoyl-CoA + Glycerol 3-phosphate => Coenzyme A + LysoPA(18:1(9Z)/0:0); enzyme: Glycerol-3-phosphate acyltransferase (GPAM), glycerol-3-phosphate acyltransferase
3. LysoPA(18:1(9Z)/0:0) + Palmitoleyl-CoA => PA(18:1(9Z)/16:1(9Z)) + Coenzyme A; enzyme: 1-Acyl-sn-glycerol-3-phosphate acyltransferase epsilon (AGPAT5)
4. Cytidine triphosphate + PA(18:1(9Z)/16:1(9Z)) => Pyrophosphate + CDP-DG(18:1(9Z)/16:1(9Z)); enzyme: Phosphatidate cytidylyltransferase 2 (CDS2)
5. CDP-DG(18:1(9Z)/16:1(9Z)) + Glycerol 3-phosphate => PGP(18:1(9Z)/16:1(9Z)) + Cytidine monophosphate; enzyme: CDP-diacylglycerol--glycerol-3-phosphate 3-phosphatidyltransferase, mitochondrial (PGS1)

Proteins
Glycerol-3-phosphate dehydrogenase [NAD(+)], cytoplasmic (GPD1, P21695); 1-Acyl-sn-glycerol-3-phosphate acyltransferase epsilon (AGPAT5, Q9NUQ2); Phosphatidate cytidylyltransferase 2 (CDS2, O95674); CDP-diacylglycerol--glycerol-3-phosphate 3-phosphatidyltransferase, mitochondrial (PGS1, Q32NB8); Phosphatidylglycerophosphatase and protein-tyrosine phosphatase 1 (PTPMT1, Q8WUK0); Cardiolipin synthase (CRLS1, Q9UJA2); Glycerol-3-phosphate acyltransferase

Genes in the diagram
GPAM

Metabolites
CDP-DG(18:1(9Z)/16:1(9Z)); Coenzyme A; Cytidine monophosphate; Cytidine triphosphate; Dihydroxyacetone phosphate; Glycerol 3-phosphate; Hydrogen Ion; LysoPA(18:1(9Z)/0:0); NAD; NADH; Oleoyl-CoA; PA(18:1(9Z)/16:1(9Z)); Palmitoleyl-CoA; PG(16:0/16:0); PGP(18:1(9Z)/16:1(9Z)); Phosphate; Pyrophosphate; Water

References
PMID 16678169, PMID 21173190, PMID 22409430, PMID 18238778, PMID 24549054, PMID 7772607, PMID 14702039, PMID 17974005